One subsystem of Lactobacillus silagei JCM 19001 (Tjmoutinho/Lactobacillus), a genome-scale metabolic model of Secundilactobacillus silagei JCM 19001: 3 reactions and 7 genes.
The model file names no subsystems; reactions are grouped by the subsystem or pathway that their identifiers have in BiGG, VMH, KEGG or MetaCyc, so a group may be only a fragment of its pathway.

reaction | equation | compartment | EC | gene rule | PMID
D-arabino-hex-3-ulose-6-phosphate isomerase | D-arabino-6-Phospho-hex-3-ulose ⇌ D-fructose-6-phosphate | cytosol | 5.3.1.27 | 1302250_._3_._peg_._3073 or 1302250_._3_._peg_._3074 or 1302250_._3_._peg_._3075 | -
ATP:D-fructose-6-phosphate 1-phosphotransferase | ATP + D-fructose-6-phosphate ⇌ ADP + H+ + D-fructose-1,6-bisphosphate | cytosol | 2.7.1.11 | 1302250_._3_._peg_._1044 or 1302250_._3_._peg_._395 | -
D-Fructose-1,6-bisphosphate 1-phosphohydrolase | H2O + D-fructose-1,6-bisphosphate → Phosphate + D-fructose-6-phosphate | cytosol | 3.1.3.11 | 1302250_._3_._peg_._3505 or 1302250_._3_._peg_._3506 | -

Subsystem: Methane metabolism